Secondary transporters in an organism or community that the file does not name
Subsystem of SRR9220513.asm1 (Gibbons-Lab/2021_microbiome_course_data), a genome-scale metabolic model of an organism or community that the file does not name. It holds 7 reactions and 6 genes.
The model file names no subsystems; reactions are grouped by the subsystem or pathway that their identifiers have in BiGG, VMH, KEGG or MetaCyc, so a group may be only a fragment of its pathway.

reaction | equation | compartment | EC | gene rule | PMID
ABG4t2 | 4-aminobenzoate-glutamate [extracellular space] + H+ [extracellular space] => 4-aminobenzoate-glutamate [cytosol] + H+ [cytosol] | several | - | k141_118_28 or k141_31_85 | -
CELBt2 | Cellobiose [extracellular space] + H+ [extracellular space] => Cellobiose [cytosol] + H+ [cytosol] | several | - | k141_31_128 | -
GALt2_3 | Beta D-Galactose [extracellular space] + H+ [extracellular space] => Beta D-Galactose [cytosol] + H+ [cytosol] | several | - | k141_31_128 | -
GLCAt2 | Alpha D-glucose [extracellular space] + H+ [extracellular space] => Alpha D-glucose [cytosol] + H+ [cytosol] | several | - | k141_31_128 | -
D sorbitol transport in via proton symport | H+ [extracellular space] + D-Sorbitol [extracellular space] => H+ [cytosol] + D-Sorbitol [cytosol] | several | - | k141_164_24 or k141_31_128 | -
XANt3 | Uracil [extracellular space] + Xanthine [extracellular space] => Uracil [cytosol] + Xanthine [cytosol] | several | - | k141_152_11 | -
Major Facilitator(MFS) TCDB:2.A.18.6.3 | L-Aspartate [extracellular space] + Sodium [extracellular space] => L-Aspartate [cytosol] + Sodium [cytosol] | several | - | k141_9_6 | -